Tetrahydrobiopterin metabolism in Staphylococcus aureus subsp aureus CIG1176
Subsystem of AGORA2 Staphylococcus aureus subsp aureus CIG1176, a genome-scale metabolic model of Staphylococcus aureus subsp aureus CIG1176, version 2.01. It holds 3 reactions and 2 genes.

1. 6, 7-Dihydropteridine Reductase (DHPR), EC 1.5.1.34
   6,7-dihydrobiopterin + proton + Nicotinamide adenine dinucleotide - reduced => Nicotinamide adenine dinucleotide + 5,6,7,8-tetrahydrobiopterin  (cytosol)
   Genes: DH40_RS05760

2. GTP Cyclohydrolase I (GTPCI), EC 3.5.4.16
   GTP + Water => 7,8-dihydroneopterin 3-triphosphate(4-) + Formate + proton  (cytosol)
   Genes: 931445.3.1189_2.peg

3. NADPH:6, 7-Dihydropteridine Oxidoreductase Ec:1.5.1.34 (r0398)
   6,7-dihydrobiopterin + proton + Nicotinamide adenine dinucleotide phosphate - reduced => Nicotinamide adenine dinucleotide phosphate + 5,6,7,8-tetrahydrobiopterin  (cytosol)
   Genes: DH40_RS05760

Genes: DH40_RS05760, 931445.3.1189_2.peg